Reduced_model_CF_ZeLa_P4_Bio145 (LewisLabUCSD/iCHO3K): BIOMASS
Organism: an organism or community that the file does not name
6 reactions and 60 genes.

1. ATP maintenance (ATPM), EC 3.6.1.15, 3.6.1.3, 3.6.1.5
   atp c10h12n5o13p3 + h2o -> proton + phosphate + adp c10h12n5o10p2  (cytosol)
   Genes: Entpd8 or Entpd1 or Entpd3 or Ntpcr

2. Dna-Directed DNA Polymerase (DNAsyn)
   1.372 atp c10h12n5o13p3 + 0.2935 datp c10h12n5o12p3 + 0.2065 dctp c9h12n3o13p3 + 0.2065 dgtp c10h12n5o13p3 + 0.2935 dttp c10h13n2o14p3 + 1.372 h2o -> DNA + 1.372 proton + 1.372 adp c10h12n5o10p2 + 1.372 phosphate + diphosphate  (nucleus)
   Genes: Rev3l and Pola2 and Polq and Pold1 and Polb and Pold3 and Pole2 and Poli and Pola1 and Pold2 and Rfc5 and Tent4a and LOC103163165 and Polk and Polm and Poln and Polg and Pole3 and Poll and Polh and Pold4 and Pole and Polg2 and Mybbp1a

3. biomass function of CHO-S WT cell line (biomass_cho_s)
   0.0867 DNA [nucleus] + 0.025686 glycogen, structure 2 (glycogenin-1,6-{7[1,4-glc], 4[1,4-glc]}) [cytosol] + 0.1733 rna (biomass) CHO-S Cell Line [cytosol] + 0.1726 Biomass Lipids CHO-S Cell Line [cytosol] + 4.1323 Biomass Protein for CHO-S Cell Line [cytosol] ->

4. Lipid synthesis for CHO-S WT Cell Line (LipidSyn_cho_s)
   0.0113 1-alkyl 2-acylglycerol 3-phosphocholine [cytosol] + 0.1731 chsterol c [cytosol] + 0.011 cardiolipin [cytosol] + 0.0068 Diacylglycerol [cytosol] + 0.0008 lysophosphatidylethanolamine [cytosol] + 0.0181 phosphatidate(2-) [cytosol] + 0.0122 1-phosphatidyl-1d-myo-inositol(1-) [cytosol] + 0.3263 phosphatidylcholine [cytosol] + 0.1586 phosphatidylethanolamine [cytosol] + 0.016 phosphatidylglycerol(1-) [extracellular space] + 0.0407 phosphatidylserine [cytosol] + 0.2251 sphingomyelin betaine [cytosol] + 0.001 triglyceride [cytosol] -> Biomass Lipids CHO-S Cell Line [cytosol]

5. Protein synthesis for CHO-S WT Cell Line (PROTsyn_cho_s)
   0.0614 l-argininium(1+) + 0.0527 l-aspartate(1-) + 1.306 atp c10h12n5o13p3 + 0.0527 l-asparagine + 2.306 h2o + 0.0658 l-glutamine + 0.0658 l-glutamate(1-) + 0.0763 l-alanine + 0.0549 l-proline + 0.019 l-methionine + 0.0187 l-histidine + 0.0665 l-serine + 0.0851 glycine + 0.0506 l-threonine + 0.02 l-cysteine + 0.0371 l-isoleucine + 0.0813 l-leucine + 0.0717 l-lysinium(1+) + 0.0334 l-phenylalanine + 0.0083 l-tryptophan + 0.0284 l-tyrosine + 0.0503 l-valine + 2 gtp c10h12n5o14p3 -> amp c10h12n5o7p + 3.306 proton + diphosphate + 2.306 phosphate + 0.306 adp c10h12n5o10p2 + Biomass Protein for CHO-S Cell Line + 2 gdp c10h12n5o11p2  (cytosol)
   Genes: (Eif4g1 or Eif4g2 or Eif4g3) and Eif4e and Eif4ebp1 and Eif4ebp2 and Eif4ebp3 and Eif4e2 and Eif4e3 and Eif4e1b and (Eif4a1 or Eif4a3 or Eif4a2) and Eif3f and Eif4h and Eif4b and Eif3a and Eif3b and Eif3e and Eif3i and Eif3h and Eif3g and Eif3m and Eif3k and Eif3l and (Eef1a1 or Eef1a2) and Eef1b2 and Eef1d and Eef1e1 and Eef1g and Eef2

6. RNA synthesis for CHO-S WT Cell Line (RNAsyn_cho_s)
   0.6679 atp c10h12n5o13p3 + 0.4 h2o + 0.2638 gtp c10h12n5o14p3 + 0.2495 ctp c9h12n3o14p3 + 0.2188 Uridine 5'-triphosphate -> 0.4 proton + diphosphate + 0.4 phosphate + 0.4 adp c10h12n5o10p2 + rna (biomass) CHO-S Cell Line  (cytosol)

Genes: Entpd8, Entpd1, Entpd3, Ntpcr, Rev3l, Pola2, Polq, Pold1, Polb, Pold3, Pole2, Poli, Pola1, Pold2, Rfc5, Tent4a, LOC103163165, Polk, Polm, Poln, Polg, Pole3, Poll, Polh, Pold4, Pole, Polg2, Mybbp1a, Eif4g1, Eif4g2, Eif4g3, Eif4e, Eif4ebp1, Eif4ebp2, Eif4ebp3, Eif4e2, Eif4e3, Eif4e1b, Eif4a1, Eif4a3, Eif4a2, Eif3f, Eif4h, Eif4b, Eif3a, Eif3b, Eif3e, Eif3i, Eif3h, Eif3g, Eif3m, Eif3k, Eif3l, Eef1a1, Eef1a2, Eef1b2, Eef1d, Eef1e1, Eef1g, Eef2